One subsystem of Path2Models BMID000000140332, a genome-scale metabolic model of Rhodopseudomonas palustris (strain BisB5): 7 reactions and 8 genes.
The model assigns no subsystems; reactions are grouped by the KEGG pathway of their KEGG reaction, so a group may be only a fragment of its pathway. Arrows are two-way because the pipeline did not curate directions.

1. 3-Methylcatechol:oxygen 2,3-oxidoreductase(decyclizing), EC 1.13.11.-, 1.13.11.2
   H(+) + 2-Hydroxy-6-keto-2,4-heptadienoate ⇌ 3-methylcatechol + dioxygen  (intracellular)
   Genes: RPD_3592 or MetaCyc_GHDC_3652_MONOMER

2. R05247, EC 1.13.11.-, 1.14.12.-
   H(+) + NADH(2-) + dioxygen + p-cumate ⇌ cis-5,6-dihydroxy-4-isopropylcyclohexa-1,3-dienecarboxylate + NAD(+)  (intracellular)
   Genes: RPD_1802

3. acetaldehyde:NAD+ oxidoreductase (CoA-acetylating), EC 1.2.1.10
   H(+) + NADH(2-) + acetyl-CoA(4-) ⇌ CoA + acetaldehyde + NAD(+)  (intracellular)
   Genes: MetaCyc_GHDC_1528_MONOMER or MetaCyc_GHDC_1860_MONOMER or MetaCyc_GHDC_2246_MONOMER

4. 4-Methylcatechol:oxygen 2,3-oxidoreductase(decyclizing), EC 1.13.11.2
   H(+) + 2-Hydroxy-5-methyl-cis,cis-muconic semialdehyde ⇌ dioxygen + 4-methylcatechol  (intracellular)
   Genes: RPD_3592 or MetaCyc_GHDC_3652_MONOMER

5. 2-Hydroxy-5-methyl-cis,cis-muconate 2-Oxo-5-methyl-cis-muconate isomerase, EC 5.3.2.-
   2-Hydroxy-5-methyl-cis,cis-muconate ⇌ 5-methyl-2-oxo-3-hexene-1,6-dioate  (intracellular)
   Genes: RPD_1290

6. R05297, EC 4.2.1.132, 4.2.1.80
   2-Hydroxy-cis-hex-2,4-dienoate + H2O ⇌ 4-hydroxy-2-oxohexanoate  (intracellular)
   Genes: MetaCyc_GHDC_3649_MONOMER

7. R05298, EC 4.1.3.-, 4.1.3.39
   pyruvate + propanal ⇌ 4-hydroxy-2-oxohexanoate  (intracellular)

Subsystem: Xylene degradation